# Cardiolipin Biosynthesis CL(20:4(5Z,8Z,11Z,14Z)/14:0/20:3(11Z,14Z,17Z)/18:4(6Z,9Z,12Z,15Z)) (SMP0672483)

Organism: Rattus norvegicus
Category: Metabolite Pathway / Metabolic

## Summary
Cardiolipin (CL) is an important component of the inner mitochondrial membrane where it constitutes about 20% of the total lipid composition. It is essential for the optimal function of numerous enzymes that are involved in mitochondrial energy metabolism (Wikipedia). Cardiolipin biosynthesis occurs mainly in the mitochondria, but there also exists an alternative synthesis route for CDP-diacylglycerol that takes place in the endoplasmic reticulum. This second route may supplement this pathway. All membrane-localized enzymes are coloured dark green in the image. First, dihydroxyacetone phosphate (or glycerone phosphate) from glycolysis is used by the cytosolic enzyme glycerol-3-phosphate dehydrogenase [NAD(+)] to synthesize sn-glycerol 3-phosphate. Second, the mitochondrial outer membrane enzyme glycerol-3-phosphate acyltransferase esterifies an acyl-group to the sn-1 position of sn-glycerol 3-phosphate to form 1-acyl-sn-glycerol 3-phosphate (lysophosphatidic acid or LPA). Third, the enzyme 1-acyl-sn-glycerol-3-phosphate acyltransferase converts LPA into phosphatidic acid (PA or 1,2-diacyl-sn-glycerol 3-phosphate) by esterifying an acyl-group to the sn-2 position of the glycerol backbone. PA is then transferred to the inner mitochondrial membrane to continue cardiolipin synthesis. Fourth, magnesium-dependent phosphatidate cytidylyltransferase catalyzes the conversion of PA into CDP-diacylglycerol. Fifth, CDP-diacylglycerol--glycerol-3-phosphate 3-phosphatidyltransferase synthesizes phosphatidylglycerophosphate (PGP). Sixth, phosphatidylglycerophosphatase and protein-tyrosine phosphatase dephosphorylates PGP to form phosphatidylglycerol (PG). Last, cardiolipin synthase catalyzes the synthesis of cardiolipin by transferring a phosphatidyl group from a second CDP-diacylglycerol to PG. It requires a divalent metal cation cofactor.

## References
PMID 15057822, PMID 22673903, PMID 15489334, PMID 15632090